Urea cycle in Enterobacter aerogenes KCTC 2190
Subsystem of AGORA2 Enterobacter aerogenes KCTC 2190, a genome-scale metabolic model of Enterobacter aerogenes KCTC 2190, version 2.01. It holds 8 reactions and 13 genes.

- Acetyl-CoA + L-glutamate → N-acetyl-L-glutamate(2-) + CoA + H+ in the cytosol. N-acetylglutamate synthase (EC 2.3.1.1), encoded by 1028307.3.411_1.peg.
- N(2)-acetyl-L-ornithine + H2O ⇌ Acetate + Ornithine in the cytosol. Acetylornithine deacetylase, reversible (EC 3.5.1.14, 3.5.1.16), encoded by 1028307.3.1016.peg or 1028307.3.2410.peg or 1028307.3.3182.peg or 1028307.3.4073_10.peg or 1028307.3.4300_10.peg.
- Carbamoyl phosphate + Ornithine ⇌ L-citrulline + H+ + phosphate in the cytosol. ornithine carbamoyltransferase (EC 2.1.3.3), encoded by 1028307.3.1936_21.peg.
- H+ + Ornithine → CO2 + Putrescine in the cytosol. Ornithine Decarboxylase (EC 4.1.1.17), encoded by (g.55.peg.4228 or g.55.peg.4323) or g.55.peg.3982.
- S-Adenosylmethioninamine + Putrescine → 5-Methylthioadenosine + H+ + Spermidine in the cytosol. Spermidine Synthase (EC 2.5.1.16), encoded by g.55.peg.1802.
- 2-acetamido-5-oxopentanoate + NADP+ + phosphate ⇌ N-acetyl-L-gamma-glutamyl phosphate(3-) + H+ + NADPH in the cytosol. N-acetyl-g-glutamyl-phosphate reductase (EC 1.2.1.38), encoded by 1028307.3.1522.peg.
- L-arginine + H2O → Ornithine + Urea in the cytosol. Arginase (EC 3.5.3.1), encoded by g.55.peg.3284.
- L-Glutamate 5-semialdehyde → 1-Pyrroline-5-carboxylate + H2O + H+ in the cytosol. L-Glutamate 5-Semialdehyde Dehydratase (Spontaneous), no gene assigned.

Genes: 1028307.3.411_1.peg, 1028307.3.1016.peg, 1028307.3.2410.peg, 1028307.3.3182.peg, 1028307.3.4073_10.peg, 1028307.3.4300_10.peg, 1028307.3.1522.peg, g.55.peg.3284, 1028307.3.1936_21.peg, g.55.peg.4228, g.55.peg.4323, g.55.peg.3982, g.55.peg.1802